High-mannose type N-glycan biosynthesis in an organism that the file does not name
Subsystem of Published model iRC1080, a genome-scale metabolic model of an organism that the file does not name. It holds 2 reactions and 2 genes.
The model file names no subsystems; reactions are grouped by the subsystem or pathway that their identifiers have in BiGG, VMH, KEGG or MetaCyc, so a group may be only a fragment of its pathway.

1. mannosyl-oligosaccharide 1,2-alpha-mannosidase (asnglcnacglcnacman(man(manman)man)manmanman)
   Asn(-b1)GlcNAc(4-b1)GlcNAc(4-b1)Man[(6-a1)Man[(6-a1)Man(2-a1)Man](3-a1)Man(2-a1)Man](3-a1)Man(2-a1)Man(2-a1)Man + H2O -> Asn(-b1)GlcNAc(4-b1)GlcNAc(4-b1)Man[(6-a1)Man[(6-a1)Man(2-a1)Man](3-a1)Man](3-a1)Man(2-a1)Man(2-a1)Man + D-Mannose  (cytosol)
   Genes: CRv4_Au5.s7.g14169.t1

2. GDP-mannose:glycolipid 1,6-alpha-D-mannosyltransferase (asnglcnacglcnacman(man(manman)man)man(man)manman)
   Asn(-b1)GlcNAc(4-b1)GlcNAc(4-b1)Man[(6-a1)Man[(6-a1)Man(2-a1)Man](3-a1)Man](3-a1)Man(2-a1)Man(2-a1)Man + GDP-D-mannose -> Asn(-b1)GlcNAc(4-b1)GlcNAc(4-b1)Man[(6-a1)Man[(6-a1)Man(2-a1)Man](3-a1)Man](3-a1)Man[(6-a1)Man](2-a1)Man(2-a1)Man + GDP + H+  (cytosol)
   Genes: CRv4_Au5.s2.g9125.t1